One subsystem of output_orthofinder_from_UTI89 (PaulineGHG/aucomana), a genome-scale metabolic model of an organism or community that the file does not name: 4 reactions and 8 genes.

1. N-acetylglucosamine-6-phosphate deacetylase
   H2O + N-acetyl-D-galactosamine 6-phosphate -> D-galactosamine 6-phosphate + acetate  (cytosol)
   Genes: (ECIAI1_3285) or (ECIAI1_0655)

2. putative tagatose-6-phosphate ketose/aldose isomerase
   D-galactosamine 6-phosphate + H2O -> D-tagatofuranose 6-phosphate + ammonium  (cytosol)
   Genes: ECIAI1_3286

3. putative tagatose 6-phosphate kinase GatZ
   D-tagatofuranose 6-phosphate + ATP -> H+ + D-tagatofuranose 1,6-bisphosphate + ADP  (cytosol)
   Genes: (ECIAI1_3280) or (ECIAI1_2169)

4. tagatose-bisphosphate aldolase 2
   D-tagatofuranose 1,6-bisphosphate -> glycerone phosphate + D-glyceraldehyde 3-phosphate  (cytosol)
   Genes: (ECIAI1_2170) or (ECIAI1_2170) or (ECIAI1_3287) or (ECIAI1_4081) or (ECIAI1_3287)

Genes: ECIAI1_3285, ECIAI1_0655, ECIAI1_3286, ECIAI1_2170, ECIAI1_3287, ECIAI1_4081, ECIAI1_3280, ECIAI1_2169

Subsystem: N-acetyl-D-galactosamine degradation